Tryptophan metabolism in Peptostreptococcus stomatis DSM 17678
Subsystem of 596315.3 (emmamglass/ProbioticsAndWomensHealth), a genome-scale metabolic model of Peptostreptococcus stomatis DSM 17678. It holds 3 reactions and 4 genes.
The model file names no subsystems; reactions are grouped by the subsystem or pathway that their identifiers have in BiGG, VMH, KEGG or MetaCyc, so a group may be only a fragment of its pathway.
The model names genes by KEGG entries, such as lagg:B0E33_10030. These are probably homologs, not this organism's own genes.

1. Indole Acetamide Hydrolase (rxn38702_c), EC 3.5.1.4
   Indole-3-acetamide + H2O -> Indoleacetate + NH3  (cytosol)
   Genes: lagg:B0E33_10030 or fbt:D770_25305

2. 2-Aminomuconate Aminohydrolase (rxn02743_c), EC 3.5.99.5
   o-Aminomuconate + H2O -> 4-Oxalocrotonate + NH3  (cytosol)
   Genes: xba:C7S18_00565

3. Hydorogen-peroxide:hydrogen-peroxide oxidoreductase (rxn11962_c), EC 1.11.1.21, 1.11.1.6
   2 3-Hydroxyanthranilate + 4 O2 -> 2 O2- + Cinnavalininate + 2 H2O2 + 2 H+  (cytosol)
   Genes: rsa:RSal33209_0845